One subsystem of Model Exported from COBRA Toolbox (jensenlab/BacterAI), a genome-scale metabolic model of an organism or community that the file does not name: 9 reactions and 10 genes.
The model file names no subsystems; reactions are grouped by the subsystem or pathway that their identifiers have in BiGG, VMH, KEGG or MetaCyc, so a group may be only a fragment of its pathway.

reaction | equation | compartment | EC | gene rule | PMID
D-Ribose 1,5-phosphomutase | Ribose 1-phosphate <=> ribose-5-phosphate | cytosol | 5.4.2.7 | DK181_RS06840 | -
ATP:D-ribose-5-phosphate pyrophosphotransferase | ATP + ribose-5-phosphate => AMP + H+ + PRPP | cytosol | 2.7.6.1 | DK181_RS00215 or DK181_RS05775 | -
D-Ribose-5-phosphate ketol-isomerase | D-Ribulose5-phosphate <=> ribose-5-phosphate | cytosol | 5.3.1.6 | DK181_RS06225 or DK181_RS06845 | -
Sedoheptulose-7-phosphate:D-glyceraldehyde-3-phosphate | Glyceraldehyde3-phosphate + Sedoheptulose7-phosphate <=> ribose-5-phosphate + D-Xylulose5-phosphate | cytosol | 2.2.1.1 | DK181_RS01810 | -
D-Ribulose-5-phosphate 3-epimerase | D-Xylulose5-phosphate <=> D-Ribulose5-phosphate | cytosol | 5.1.3.1 | DK181_RS01560 | -
2-Deoxy-D-ribose-5-phosphate acetaldehyde-lyase | deoxyribose-5-phosphate <=> Acetaldehyde + Glyceraldehyde3-phosphate | cytosol | 4.1.2.4 | DK181_RS04355 | -
Sedoheptulose-7-phosphate:D-glyceraldehyde-3-phosphate | D-fructose-6-phosphate + D-Erythrose4-phosphate <=> Glyceraldehyde3-phosphate + Sedoheptulose7-phosphate | cytosol | 2.2.1.2 | SSO_Gap1 | -
2-Deoxy-D-ribose 1-phosphate 1,5-phosphomutase | deoxyribose-5-phosphate <=> deoxyribose-1-phosphate | cytosol | 5.4.2.7 | DK181_RS06840 | -
glycerate kinase | ATP + D-Glycerate => ADP + H+ + 2-Phospho-D-glycerate | cytosol | 2.7.1.165 | DK181_RS03740 | -

Subsystem: Pentose phosphate pathway